Pathway: Vibrio cholerae infection - Vibrio vulnificus CMCP6
KEGG pathway vvu05110
Organism: Vibrio vulnificus CMCP6 (Prokaryotes > Bacteria > other Gammaproteobacteria > Vibrio)
Derived from the reference map by orthology, which does not show that the pathway is active here.
Class: Human Diseases > Infectious disease: bacterial

## Interactions and regulation (reference wiring, genes placed by orthology)
  VV2_0404 [hlyA] activates Cl- by phosphorylation.

## Genes
  VV2_0404: Cytolysin precursor [K10948]
  VV2_0479: Autotransporter adhesin [K10953]
  VV2_0044: Chitin binding protein [K21712]
  VV2_0974: Neutral protease precursor [K08604; EC 3.4.24.25]
